One subsystem of Model Exported from COBRA Toolbox (emilpaulitz/PCM), a genome-scale metabolic model of an organism or community that the file does not name: 23 reactions and 10 genes.

reaction | equation | compartment | EC | gene rule | PMID
hydrogen selenide:NADP+ oxidoreductase | 3 NADPH + 5 H+, proton + Selenite + 7.59055 prot_G00519 => 3 H2O, water + 3 NADP+ + Hydrogen selenide | chloroplast | 1.8.1.9 | ATYo_0_2G40090 | -
Hydrogen-sulfide:ferredoxin oxidoreductase | 3 H2O, water + 6 Oxidized ferredoxin + Hydrogen selenide + 1.84182 prot_G01325 => 8 H+, proton + 6 Reduced ferredoxin + Selenite | chloroplast | 1.8.7.1 | ATYo_0_5G13370 | -
L-selenocysteine selenide-lyase (L-alanine-forming) | NADH + H+, proton + L-Selenocysteine + 0.2543 prot_G00179 => L-Alanine + Hydrogen selenide + NAD+ | chloroplast | 4.4.1.16 | ATYo_0_1G17460 | -
L-selenocysteine selenide-lyase (L-alanine-forming) (reversible) | L-Alanine + Hydrogen selenide + NAD+ + 0.2543 prot_G00179 => NADH + H+, proton + L-Selenocysteine | chloroplast | 4.4.1.16 | ATYo_0_1G17460 | -
Hydrogen-sulfide:ferredoxin oxidoreductase (reversible) | 8 H+, proton + 6 Reduced ferredoxin + Selenite + 4.59193 prot_G01325 => 3 H2O, water + 6 Oxidized ferredoxin + Hydrogen selenide | chloroplast | 1.8.7.1 | ATYo_0_5G13370 | -
selenocystathionine L-homocysteine-lyase (deaminating) | H2O, water + L-Selenocystathionine + 0.101879 prot_P53780 => Pyruvate + Selenohomocysteine + Ammonia | chloroplast | 4.4.1.13 | At3g57050 | -
Transport of Selenohomocysteine | Selenohomocysteine [chloroplast] => Selenohomocysteine [cytosol] | several | - | - | -
Se-methyl-L-selenocysteine methaneselenol-lyase (deaminating; pyruvate-forming) | H2O, water + Se-Methyl-L-selenocysteine + 1.16736 prot_P53780 => Pyruvate + Methaneselenol + Ammonia | chloroplast | 4.4.1.1, 4.4.1.13 | At3g57050 | -
S-adenosyl-L-methionine:methaneselenol Se-methyltransferase | Methaneselenol + S-Adenosylmethionine + 0.447846 prot_standard => H+, proton + Dimethyl selenide + Adenosylhomocysteine | chloroplast | 2.1.1.- | - | -
ATP:selenate adenylyltransferase | Adenosine 5-triphosphate + H+, proton + Selenate + 0.413873 prot_Q43870 => Diphosphate, Pyrophosphate + Adenylyl selenate | chloroplast | 2.7.7.4 | At1g19920 | -
ATP:selenate adenylyltransferase | Adenosine 5-triphosphate + H+, proton + Selenate + 0.39706 prot_Q9LIK9 => Diphosphate, Pyrophosphate + Adenylyl selenate | chloroplast | 2.7.7.4 | At3g22890 | -
ATP:selenate adenylyltransferase | Adenosine 5-triphosphate + H+, proton + Selenate + 0.401466 prot_O23324 => Diphosphate, Pyrophosphate + Adenylyl selenate | chloroplast | 2.7.7.4 | At4g14680 | -
ATP:selenate adenylyltransferase | Adenosine 5-triphosphate + H+, proton + Selenate + 0.402207 prot_Q9S7D8 => Diphosphate, Pyrophosphate + Adenylyl selenate | chloroplast | 2.7.7.4 | At5g43780 | -
S-adenosyl-L-methionine:thiol S-methyltransferase (reversible) | H+, proton + Se-Methyl-L-selenocysteine + Adenosylhomocysteine + 0.447846 prot_standard => L-Selenocysteine + S-Adenosylmethionine | chloroplast | 2.1.1.9 | - | -
S-adenosyl-L-methionine:thiol S-methyltransferase | L-Selenocysteine + S-Adenosylmethionine + 0.447846 prot_standard => H+, proton + Se-Methyl-L-selenocysteine + Adenosylhomocysteine | chloroplast | 2.1.1.9 | - | -
S-adenosyl-L-methionine:methaneselenol Se-methyltransferase (reversible) | H+, proton + Dimethyl selenide + Adenosylhomocysteine + 0.447846 prot_standard => Methaneselenol + S-Adenosylmethionine | chloroplast | 2.1.1.- | - | -
plant cystathionine gamma-synthase | O-Phosphohomoserine + L-Selenocysteine + 0.137555 prot_P55217 => Orthophosphate + L-Selenocystathionine | chloroplast | 2.5.1.48 | At3g01120 | -
O3-Acetyl-L-serine acetate-lyase (adding hydrogen sulfide) | O-Acetyl-L-serine + Hydrogen selenide + 0.0413889 prot_G00550 => Acetate + H+, proton + L-Selenocysteine | chloroplast | 2.5.1.47 | ATYo_0_2G42170 | -
Diffusion of selenate (analogously to SO4) | Selenate [cytosol] => Selenate [chloroplast] | several | - | - | -
Diffusion of selenate (analogously to SO4) (reversible) | Selenate [chloroplast] => Selenate [cytosol] | several | - | - | -
Boundary reactions, chloroplast, leaves the system: Dimethyl selenide.
Boundary reactions, cytosol, leaves the system: Selenohomocysteine.
Boundary reactions, cytosol, both ways: Selenate.

Subsystem: Selenocompound metabolism